# Microbial metabolism in diverse environments - Paralysiella testudinis (part 2 of 2)
KEGG pathway ptes01120
Organism: Paralysiella testudinis (Prokaryotes > Bacteria > Betaproteobacteria > Paralysiella)
The steps and any description are KEGG's general ones. This genome's genes are matched to them by orthology.

Further reactions
* 3-Oxopropanoate <=> Acetyl-CoA. 3-Oxopropanoate + CoA + NAD+ <=> Acetyl-CoA + CO2 + NADH + H+ (R00705, EC 1.2.1.18, 1.2.1.27). Catalysed by malonate-semialdehyde dehydrogenase (acetylating) / methylmalonate-semialdehyde dehydrogenase: JQU52_12050.
* 3-Oxopropanoate <=> Acetyl-CoA. 3-Oxopropanoate + CoA + NADP+ <=> Acetyl-CoA + CO2 + NADPH + H+ (R00706, EC 1.2.1.18). Catalysed by malonate-semialdehyde dehydrogenase (acetylating) / methylmalonate-semialdehyde dehydrogenase: JQU52_12050.
* (S)-Malate <=> Pyruvate + CO2. (S)-Malate + NADP+ <=> Pyruvate + CO2 + NADPH + H+ (R00216, EC 1.1.1.40). Catalysed by malate dehydrogenase (oxaloacetate-decarboxylating)(NADP+): JQU52_12630.
* Nitrate <=> Nitrite. Nitrate + Hydroquinone <=> Nitrite + Quinone + H2O (R09497, EC 1.7.5.1). Catalysed by nitrate reductase / nitrite oxidoreductase, alpha subunit: JQU52_11190; nitrate reductase / nitrite oxidoreductase, beta subunit: narH; nitrate reductase gamma subunit: narI.
* Acetaldehyde <=> Acetate. Acetaldehyde + NADP+ + H2O <=> Acetate + NADPH + H+ (R00711, EC 1.2.1.-). Catalysed by aldehyde dehydrogenase: JQU52_02805.
* Glycolate <=> Glyoxylate. Glycolate + Oxygen <=> Glyoxylate + Hydrogen peroxide (R00475, EC 1.1.3.15). Catalysed by glycolate dehydrogenase FAD-linked subunit: JQU52_06835; glycolate dehydrogenase FAD-binding subunit: glcE (JQU52_14575); glycolate dehydrogenase iron-sulfur subunit: glcF (JQU52_14565).
* Glycolate <=> Glyoxylate. Glycolate + Acceptor <=> Glyoxylate + Reduced acceptor (R00476, EC 1.1.99.14). Catalysed by glycolate dehydrogenase FAD-linked subunit: JQU52_06835; glycolate dehydrogenase FAD-binding subunit: glcE; glycolate dehydrogenase iron-sulfur subunit: glcF.
* Glycolate <=> Glyoxylate. Glycolate + NAD+ <=> Glyoxylate + NADH + H+ (R00717, EC 1.1.1.29). Catalysed by glycerate dehydrogenase: JQU52_03115.
* (S)-Malate <=> Glyoxylate. (S)-Malate + CoA <=> Acetyl-CoA + H2O + Glyoxylate (R00472, EC 2.3.3.9). Catalysed by malate synthase: JQU52_14560.
* Pyruvate <=> Acetyl-CoA. Pyruvate + CoA + NAD+ <=> Acetyl-CoA + CO2 + NADH + H+ (R00209, EC 1.2.1.104). Catalysed by pyruvate dehydrogenase E1 component: aceE (JQU52_11280); dihydrolipoyl dehydrogenase: lpdA (JQU52_08465), JQU52_09760, lpdA (JQU52_11290); pyruvate dehydrogenase E2 component (dihydrolipoyllysine-residue acetyltransferase): aceF (JQU52_11285).
* Succinate semialdehyde <=> Succinate. Succinate semialdehyde + NAD+ + H2O <=> Succinate + NADH + H+ (R00713, EC 1.2.1.16, 1.2.1.24). Catalysed by succinate-semialdehyde dehydrogenase / glutarate-semialdehyde dehydrogenase: JQU52_06900, JQU52_13960; succinate-semialdehyde dehydrogenase: JQU52_10515.
* Succinate semialdehyde <=> Succinate. Succinate semialdehyde + NADP+ + H2O <=> Succinate + NADPH + H+ (R00714, EC 1.2.1.16, 1.2.1.79). Catalysed by succinate-semialdehyde dehydrogenase / glutarate-semialdehyde dehydrogenase: JQU52_06900, JQU52_13960; succinate-semialdehyde dehydrogenase: JQU52_10515.
* L-Glutamate <=> L-Glutamine. 2 L-Glutamate + NADP+ <=> L-Glutamine + 2-Oxoglutarate + NADPH + H+ (R00114, EC 1.4.1.13). Catalysed by glutamate synthase (NADPH) large chain: gltB; glutamate synthase (NADPH) small chain: JQU52_08575.
* L-Glutamate <=> 2-Oxoglutarate. L-Glutamate + NAD+ + H2O <=> 2-Oxoglutarate + Ammonia + NADH + H+ (R00243, EC 1.4.1.2). Catalysed by glutamate dehydrogenase: JQU52_12725.
* 2-Oxoglutarate <=> Succinyl-CoA. 2-Oxoglutarate + CoA + NAD+ <=> Succinyl-CoA + CO2 + NADH + H+ (R08549, EC 1.2.1.105). Catalysed by 2-oxoglutarate dehydrogenase E1 component: JQU52_08440; dihydrolipoyl dehydrogenase: lpdA, JQU52_09760; 2-oxoglutarate dehydrogenase E2 component (dihydrolipoamide succinyltransferase): odhB (JQU52_08445).
* 4-Aminobutanoate <=> Succinate semialdehyde. 4-Aminobutanoate + 2-Oxoglutarate <=> Succinate semialdehyde + L-Glutamate (R01648, EC 2.6.1.19). Catalysed by 4-aminobutyrate aminotransferase: gabT (JQU52_06905).
* L-Glutamate <=> L-Glutamyl-tRNA(Glu). tRNA(Glu) + L-Glutamate + ATP <=> L-Glutamyl-tRNA(Glu) + Diphosphate + AMP (R05578, EC 6.1.1.17). Catalysed by glutamyl-tRNA synthetase: JQU52_06915.
* L-Glutamyl-tRNA(Glu) <=> (S)-4-Amino-5-oxopentanoate. L-Glutamyl-tRNA(Glu) + NADPH + H+ <=> (S)-4-Amino-5-oxopentanoate + tRNA(Glu) + NADP+ (R04109, EC 1.2.1.70). Catalysed by glutamyl-tRNA reductase: JQU52_08085.
* (S)-4-Amino-5-oxopentanoate <=> 5-Aminolevulinate. 5-Aminolevulinate <=> (S)-4-Amino-5-oxopentanoate (R02272, EC 5.4.3.8). Catalysed by glutamate-1-semialdehyde 2,1-aminomutase: hemL (JQU52_10025).
* 5-Aminolevulinate <=> Porphobilinogen. 2 5-Aminolevulinate <=> Porphobilinogen + 2 H2O (R00036, EC 4.2.1.24). Catalysed by porphobilinogen synthase: hemB (JQU52_09180).
* Porphobilinogen <=> Hydroxymethylbilane. 4 Porphobilinogen + H2O <=> Hydroxymethylbilane + 4 Ammonia (R00084, EC 2.5.1.61). Catalysed by hydroxymethylbilane synthase: hemC (JQU52_05970).
* Hydroxymethylbilane <=> Uroporphyrinogen III. Hydroxymethylbilane <=> Uroporphyrinogen III + H2O (R03165, EC 4.2.1.75). Catalysed by uroporphyrinogen-III synthase: JQU52_05975.
* Uroporphyrinogen III <=> Precorrin 2. 2 S-Adenosyl-L-methionine + Uroporphyrinogen III <=> 2 S-Adenosyl-L-homocysteine + Precorrin 2 (R03194, EC 2.1.1.107). Catalysed by uroporphyrin-III C-methyltransferase: JQU52_05980.
* Isocitrate <=> Glyoxylate. Isocitrate <=> Succinate + Glyoxylate (R00479, EC 4.1.3.1). Catalysed by isocitrate/methylisocitrate lyase: JQU52_03025.
* D-Ribose 5-phosphate <=> 5-Phospho-alpha-D-ribose 1-diphosphate. ATP + D-Ribose 5-phosphate <=> AMP + 5-Phospho-alpha-D-ribose 1-diphosphate (R01049, EC 2.7.6.1). Catalysed by ribose-phosphate pyrophosphokinase: JQU52_09695.
* L-Serine <=> O-Acetyl-L-serine. L-Serine + Acetyl-CoA <=> O-Acetyl-L-serine + CoA (R00586, EC 2.3.1.30). Catalysed by serine O-acetyltransferase: cysE (JQU52_02625).
* Hydrogen sulfide + O-Acetyl-L-serine <=> Acetate + L-Cysteine. O-Acetyl-L-serine + Hydrogen sulfide <=> L-Cysteine + Acetate (R00897, EC 2.5.1.47). Catalysed by cysteine synthase: cysK (JQU52_09365).
* L-Serine <=> 5,10-Methylenetetrahydromethanopterin. L-Serine + 5,6,7,8-Tetrahydromethanopterin <=> 5,10-Methylenetetrahydromethanopterin + Glycine + H2O (R09099, EC 2.1.2.1). Catalysed by glycine hydroxymethyltransferase: JQU52_06955.
* 2-Phospho-D-glycerate <=> 3-Phospho-D-glycerate (R01518, EC 5.4.2.12). Catalysed by 2,3-bisphosphoglycerate-independent phosphoglycerate mutase: JQU52_11320.
* alpha-D-Glucose 6-phosphate <=> beta-D-Fructose 6-phosphate (R02740, EC 5.3.1.9). Catalysed by glucose-6-phosphate isomerase: pgi.
* 4-Hydroxybenzoate <=> Phenol. 4-Hydroxybenzoate <=> Phenol + CO2 (R01238, EC 4.1.1.61). Catalysed by flavin prenyltransferase: JQU52_12855.
* Formate <=> CO2. Formate + NAD+ <=> H+ + CO2 + NADH (R00519, EC 1.17.1.9). Catalysed by formate dehydrogenase major subunit: fdnG (JQU52_04320); formate dehydrogenase iron-sulfur subunit: fdxH (JQU52_04325); formate dehydrogenase subunit gamma: JQU52_04330.
* 2,3-Dihydroxytoluene <=> 2-Hydroxy-6-keto-2,4-heptadienoate. 2,3-Dihydroxytoluene + Oxygen <=> 2-Hydroxy-6-keto-2,4-heptadienoate (R04089, EC 1.13.11.2). Catalysed by catechol 2,3-dioxygenase: JQU52_04870.
* S-(Hydroxymethyl)glutathione <=> S-Formylglutathione. S-(Hydroxymethyl)glutathione + NAD+ <=> S-Formylglutathione + NADH + H+ (R06983, EC 1.1.1.284). Catalysed by S-(hydroxymethyl)glutathione dehydrogenase / alcohol dehydrogenase: JQU52_02920.
* S-Formylglutathione <=> Formate. S-Formylglutathione + H2O <=> Formate + Glutathione (R00527, EC 3.1.2.12). Catalysed by S-formylglutathione hydrolase: fghA (JQU52_02875).
* Toluene <=> o-Cresol. Toluene + Oxygen + NADH + H+ <=> o-Cresol + NAD+ + H2O (R03560, EC 1.14.13.243). Catalysed by phenol/toluene 2-monooxygenase (NADH) P3/A3: JQU52_04830; phenol/toluene 2-monooxygenase (NADH) P1/A1: JQU52_04820; phenol/toluene 2-monooxygenase (NADH) P2/A2: JQU52_04825; phenol/toluene 2-monooxygenase (NADH) P4/A4: JQU52_04835; phenol/toluene 2-monooxygenase (NADH) P5/A5: JQU52_04840; phenol/toluene 2-monooxygenase (NADH) P0/A0: JQU52_04815.
* o-Cresol <=> 2,3-Dihydroxytoluene. o-Cresol + Oxygen + NADH + H+ <=> 2,3-Dihydroxytoluene + NAD+ + H2O (R03608, EC 1.14.13.243). Catalysed by phenol/toluene 2-monooxygenase (NADH) P3/A3: JQU52_04830; phenol/toluene 2-monooxygenase (NADH) P1/A1: JQU52_04820; phenol/toluene 2-monooxygenase (NADH) P2/A2: JQU52_04825; phenol/toluene 2-monooxygenase (NADH) P4/A4: JQU52_04835; phenol/toluene 2-monooxygenase (NADH) P5/A5: JQU52_04840; phenol/toluene 2-monooxygenase (NADH) P0/A0: JQU52_04815.
* D-Gluconic acid <=> 6-Phospho-D-gluconate. ATP + D-Gluconic acid <=> ADP + 6-Phospho-D-gluconate (R01737, EC 2.7.1.12). Catalysed by gluconokinase: JQU52_12765.
* L-Aspartate 4-semialdehyde <=> (2S,4S)-4-Hydroxy-2,3,4,5-tetrahydrodipicolinate. L-Aspartate 4-semialdehyde + Pyruvate <=> (2S,4S)-4-Hydroxy-2,3,4,5-tetrahydrodipicolinate + H2O (R10147, EC 4.3.3.7). Catalysed by 4-hydroxy-tetrahydrodipicolinate synthase: JQU52_13705.
* 3-Hydroxypimeloyl-CoA <=> 3-Oxopimeloyl-CoA. 3-Hydroxypimeloyl-CoA + NAD+ <=> 3-Oxopimeloyl-CoA + NADH + H+ (R05305, EC 1.1.1.35). Catalysed by 3-hydroxyacyl-CoA dehydrogenase: JQU52_02655.
* 3-Oxopimeloyl-CoA <=> Glutaryl-CoA. 3-Oxopimeloyl-CoA + CoA <=> Glutaryl-CoA + Acetyl-CoA (R05586, EC 2.3.1.16). Catalysed by acetyl-CoA acyltransferase: JQU52_02650.
* Ammonia <=> L-Glutamine. ATP + L-Glutamate + Ammonia <=> ADP + Orthophosphate + L-Glutamine (R00253, EC 6.3.1.2). Catalysed by glutamine synthetase: JQU52_06090, JQU52_07555, JQU52_10735, glnA (JQU52_13555).
* Acrylic acid <=> Acrylamide. Acrylic acid + Ammonia <=> Acrylamide + H2O (R05551, EC 3.5.1.4). Catalysed by amidase: JQU52_02610.
* O-Succinyl-L-homoserine + Hydrogen sulfide <=> L-Homocysteine + Succinate (R01288, EC 2.5.1.48, 2.5.1.-). Catalysed by cystathionine gamma-synthase: JQU52_12525; O-succinylhomoserine sulfhydrylase: JQU52_11165.
* Thiosulfate <=> Sulfite. Thiosulfate + Cyanide ion <=> Sulfite + Thiocyanate (R01931, EC 2.8.1.1). Catalysed by thiosulfate/3-mercaptopyruvate sulfurtransferase: JQU52_10535; thiosulfate sulfurtransferase: JQU52_06510.
* Carbamoyl phosphate <=> Ammonia + CO2. ATP + Ammonia + HCO3- <=> ADP + Carbamoyl phosphate + H2O (R00150, EC 2.7.2.2). Catalysed by carbamate kinase: arcC (JQU52_02930).
* D-Glucose 1-phosphate <=> UDP-glucose. UTP + D-Glucose 1-phosphate <=> Diphosphate + UDP-glucose (R00289, EC 2.7.7.9). Catalysed by UTP--glucose-1-phosphate uridylyltransferase: galU (JQU52_05870).
* UDP-glucose <=> UDP-glucuronate. UDP-glucose + H2O + 2 NAD+ <=> UDP-glucuronate + 2 NADH + 2 H+ (R00286, EC 1.1.1.22). Catalysed by UDPglucose 6-dehydrogenase: JQU52_03030.
* O-Phospho-L-serine <=> L-Serine. O-Phospho-L-serine + H2O <=> L-Serine + Orthophosphate (R00582, EC 3.1.3.3). Catalysed by phosphoserine phosphatase: serB (JQU52_14240).
* Ethanol <=> Acetaldehyde. Ethanol + NAD+ <=> Acetaldehyde + NADH + H+ (R00754, EC 1.1.1.1). Catalysed by alcohol dehydrogenase: JQU52_02380; S-(hydroxymethyl)glutathione dehydrogenase / alcohol dehydrogenase: JQU52_02920; alcohol dehydrogenase: JQU52_09055.
* D-Fructose 1-phosphate <=> Glycerone phosphate. D-Fructose 1-phosphate <=> Glycerone phosphate + D-Glyceraldehyde (R02568, EC 4.1.2.13). Catalysed by fructose-bisphosphate aldolase, class II: JQU52_05170.
* alpha-D-Glucose <=> beta-D-Glucose (R01602, EC 5.1.3.3). Catalysed by aldose 1-epimerase: JQU52_09960.
* beta-D-Glucose <=> beta-D-Glucose 6-phosphate. ATP + beta-D-Glucose <=> ADP + beta-D-Glucose 6-phosphate (R01600, EC 2.7.1.2). Catalysed by glucokinase: JQU52_06170.
* alpha-D-Glucose <=> alpha-D-Glucose 6-phosphate. ATP + alpha-D-Glucose <=> ADP + alpha-D-Glucose 6-phosphate (R01786, EC 2.7.1.2). Catalysed by glucokinase: JQU52_06170.
* D-Glucose 1-phosphate <=> alpha-D-Glucose 6-phosphate (R00959, EC 5.4.2.2). Catalysed by phosphoglucomutase: JQU52_06810.
* Butanal <=> Butanoyl-CoA. Butanal + CoA + NAD+ <=> Butanoyl-CoA + NADH + H+ (R01172, EC 1.2.1.10, 1.2.1.87). Catalysed by acetaldehyde/propanal dehydrogenase: JQU52_04845.
* Cholesterol <=> Cholest-4-en-3-one. Cholesterol + Oxygen <=> Cholest-4-en-3-one + Hydrogen peroxide (R01459, EC 1.1.3.6). Catalysed by cholesterol oxidase: JQU52_05085.
* Pyridoxamine <=> Pyridoxal. Pyridoxamine + H2O + Oxygen <=> Pyridoxal + Ammonia + Hydrogen peroxide (R01710, EC 1.4.3.5). Catalysed by pyridoxamine 5'-phosphate oxidase: pdxH (JQU52_08090).
* Pyridoxine <=> Pyridoxal. Pyridoxine + Oxygen <=> Pyridoxal + Hydrogen peroxide (R01711, EC 1.4.3.5). Catalysed by pyridoxamine 5'-phosphate oxidase: pdxH.
* L-Homoserine <=> O-Phospho-L-homoserine. ATP + L-Homoserine <=> ADP + O-Phospho-L-homoserine (R01771, EC 2.7.1.39). Catalysed by homoserine kinase type II: thrB (JQU52_03675).
* O-Phospho-L-homoserine <=> L-Threonine. O-Phospho-L-homoserine + H2O <=> L-Threonine + Orthophosphate (R01466, EC 4.2.3.1). Catalysed by threonine synthase: JQU52_10760.
* L-Threonine <=> Glycine. L-Threonine <=> Glycine + Acetaldehyde (R00751, EC 4.1.2.48). Catalysed by threonine aldolase: JQU52_03075.
* L-Homoserine <=> L-Aspartate 4-semialdehyde. L-Homoserine + NAD+ <=> L-Aspartate 4-semialdehyde + NADH + H+ (R01773, EC 1.1.1.3). Catalysed by homoserine dehydrogenase: JQU52_10720.
* L-Homoserine <=> L-Aspartate 4-semialdehyde. L-Homoserine + NADP+ <=> L-Aspartate 4-semialdehyde + NADPH + H+ (R01775, EC 1.1.1.3). Catalysed by homoserine dehydrogenase: JQU52_10720.
* L-Homoserine <=> O-Succinyl-L-homoserine. Succinyl-CoA + L-Homoserine <=> CoA + O-Succinyl-L-homoserine (R01777, EC 2.3.1.46). Catalysed by homoserine O-acetyltransferase/O-succinyltransferase: JQU52_10800.
* (S)-Lactate <=> Pyruvate. (S)-Lactate + NAD+ <=> Pyruvate + NADH + H+ (R00703, EC 1.1.1.27). Catalysed by L-lactate dehydrogenase: JQU52_11695.
* 4-Hydroxyphenylacetate <=> 3,4-Dihydroxyphenylacetate. 4-Hydroxyphenylacetate + Oxygen + NADH + H+ <=> 3,4-Dihydroxyphenylacetate + NAD+ + H2O (R02698, EC 1.14.14.9). Catalysed by flavin reductase (NADH): hpaC (JQU52_00055).
* N-Succinyl-LL-2,6-diaminoheptanedioate <=> LL-2,6-Diaminoheptanedioate. N-Succinyl-LL-2,6-diaminoheptanedioate + H2O <=> Succinate + LL-2,6-Diaminoheptanedioate (R02734, EC 3.5.1.18). Catalysed by succinyl-diaminopimelate desuccinylase: dapE (JQU52_01585).
* LL-2,6-Diaminoheptanedioate <=> meso-2,6-Diaminoheptanedioate (R02735, EC 5.1.1.7). Catalysed by diaminopimelate epimerase: dapF (JQU52_10380).
* meso-2,6-Diaminoheptanedioate <=> L-Lysine. meso-2,6-Diaminoheptanedioate <=> L-Lysine + CO2 (R00451, EC 4.1.1.20). Catalysed by diaminopimelate decarboxylase: lysA (JQU52_04110).
* 7-Methyl-3-oxo-6-octenoyl-CoA <=> 5-Methylhex-4-enoyl-CoA + Acetyl-CoA. 7-Methyl-3-oxo-6-octenoyl-CoA + CoA <=> 5-Methylhex-4-enoyl-CoA + Acetyl-CoA (R08091, EC 2.3.1.16). Catalysed by acetyl-CoA acyltransferase: JQU52_02650.
* 5-Methyl-3-oxo-4-hexenoyl-CoA <=> 3-Methylcrotonyl-CoA. 5-Methyl-3-oxo-4-hexenoyl-CoA + CoA <=> 3-Methylcrotonyl-CoA + Acetyl-CoA (R08095, EC 2.3.1.16). Catalysed by acetyl-CoA acyltransferase: JQU52_02650.
* O-Phospho-L-serine <=> 3-Phosphonooxypyruvate. O-Phospho-L-serine + 2-Oxoglutarate <=> 3-Phosphonooxypyruvate + L-Glutamate (R04173, EC 2.6.1.52). Catalysed by phosphoserine aminotransferase: serC (JQU52_08955).
* 2,3,4,5-Tetrahydrodipicolinate <=> (2S,4S)-4-Hydroxy-2,3,4,5-tetrahydrodipicolinate. 2,3,4,5-Tetrahydrodipicolinate + NAD+ + H2O <=> (2S,4S)-4-Hydroxy-2,3,4,5-tetrahydrodipicolinate + NADH + H+ (R04198, EC 1.17.1.8). Catalysed by 4-hydroxy-tetrahydrodipicolinate reductase: dapB (JQU52_07220).
* 2,3,4,5-Tetrahydrodipicolinate <=> (2S,4S)-4-Hydroxy-2,3,4,5-tetrahydrodipicolinate. 2,3,4,5-Tetrahydrodipicolinate + NADP+ + H2O <=> (2S,4S)-4-Hydroxy-2,3,4,5-tetrahydrodipicolinate + NADPH + H+ (R04199, EC 1.17.1.8). Catalysed by 4-hydroxy-tetrahydrodipicolinate reductase: dapB.
* 2,3,4,5-Tetrahydrodipicolinate <=> N-Succinyl-2-L-amino-6-oxoheptanedioate. Succinyl-CoA + 2,3,4,5-Tetrahydrodipicolinate + H2O <=> CoA + N-Succinyl-2-L-amino-6-oxoheptanedioate (R04365, EC 2.3.1.117). Catalysed by 2,3,4,5-tetrahydropyridine-2,6-dicarboxylate N-succinyltransferase: dapD (JQU52_07240).
* N-Succinyl-LL-2,6-diaminoheptanedioate <=> N-Succinyl-2-L-amino-6-oxoheptanedioate. N-Succinyl-LL-2,6-diaminoheptanedioate + 2-Oxoglutarate <=> N-Succinyl-2-L-amino-6-oxoheptanedioate + L-Glutamate (R04475, EC 2.6.1.17). Catalysed by acetylornithine/N-succinyldiaminopimelate aminotransferase: JQU52_11790; N-succinyldiaminopimelate aminotransferase: JQU52_10955.
* 3-Sulfocatechol <=> 2-Hydroxymuconate. 3-Sulfocatechol + Oxygen + H2O <=> 2-Hydroxymuconate + Sulfite (R07795, EC 1.13.11.2). Catalysed by catechol 2,3-dioxygenase: JQU52_04870.
* trans-3-Chloro-2-propene-1-ol <=> trans-3-Chloroallyl aldehyde. trans-3-Chloro-2-propene-1-ol + NAD+ <=> trans-3-Chloroallyl aldehyde + NADH + H+ (R05233, EC 1.1.1.1). Catalysed by alcohol dehydrogenase: JQU52_02380; S-(hydroxymethyl)glutathione dehydrogenase / alcohol dehydrogenase: JQU52_02920; alcohol dehydrogenase: JQU52_09055.
* cis-3-Chloro-2-propene-1-ol <=> cis-3-Chloroallyl aldehyde. cis-3-Chloro-2-propene-1-ol + NAD+ <=> cis-3-Chloroallyl aldehyde + NADH + H+ (R05234, EC 1.1.1.1). Catalysed by alcohol dehydrogenase: JQU52_02380; S-(hydroxymethyl)glutathione dehydrogenase / alcohol dehydrogenase: JQU52_02920; alcohol dehydrogenase: JQU52_09055.
* 3-Vinylcatechol <=> 2-Hydroxy-6-oxoocta-2,4,7-trienoate. 3-Vinylcatechol + Oxygen <=> 2-Hydroxy-6-oxoocta-2,4,7-trienoate (R05404, EC 1.13.11.2). Catalysed by catechol 2,3-dioxygenase: JQU52_04870.
* Benzoylacetyl-CoA <=> Benzoyl-CoA. Benzoylacetyl-CoA + CoA <=> Benzoyl-CoA + Acetyl-CoA (R05506, EC 2.3.1.16). Catalysed by acetyl-CoA acyltransferase: JQU52_02650.
* 4-Chlorocatechol <=> 5-Chloro-2-hydroxymuconic semialdehyde. 4-Chlorocatechol + Oxygen <=> 5-Chloro-2-hydroxymuconic semialdehyde (R05406, EC 1.13.11.2). Catalysed by catechol 2,3-dioxygenase: JQU52_04870.
* Lactoyl-CoA <=> (S)-Lactate. Lactoyl-CoA + Acetate <=> (S)-Lactate + Acetyl-CoA (R05508, EC 2.8.3.1). Catalysed by propionate CoA-transferase: JQU52_14390.
* 1-Hydroxymethylnaphthalene <=> 1-Naphthaldehyde. 1-Hydroxymethylnaphthalene + NAD+ <=> 1-Naphthaldehyde + NADH + H+ (R06917, EC 1.1.1.1). Catalysed by alcohol dehydrogenase: JQU52_02380; S-(hydroxymethyl)glutathione dehydrogenase / alcohol dehydrogenase: JQU52_02920; alcohol dehydrogenase: JQU52_09055.
* (2-Naphthyl)methanol <=> 2-Naphthaldehyde. (2-Naphthyl)methanol + NAD+ <=> 2-Naphthaldehyde + NADH + H+ (R06927, EC 1.1.1.1). Catalysed by alcohol dehydrogenase: JQU52_02380; S-(hydroxymethyl)glutathione dehydrogenase / alcohol dehydrogenase: JQU52_02920; alcohol dehydrogenase: JQU52_09055.
* 2-Phenylacetamide <=> Phenylacetic acid. 2-Phenylacetamide + H2O <=> Phenylacetic acid + Ammonia (R02540, EC 3.5.1.4). Catalysed by amidase: JQU52_02610.
* Benzamide <=> Benzoate. Benzamide + H2O <=> Benzoate + Ammonia (R05590, EC 3.5.1.4). Catalysed by amidase: JQU52_02610.
* Trinitrotoluene <=> 4-Hydroxylamino-2,6-dinitrotoluene. Trinitrotoluene + 2 NADPH + 2 H+ <=> 4-Hydroxylamino-2,6-dinitrotoluene + 2 NADP+ + H2O (R08014, EC 1.-.-.-). Catalysed by N-ethylmaleimide reductase: nemA (JQU52_07025).
* Trinitrotoluene <=> 4-Hydroxylamino-2,6-dinitrotoluene. Trinitrotoluene + 2 NADH + 2 H+ <=> 4-Hydroxylamino-2,6-dinitrotoluene + 2 NAD+ + H2O (R08017, EC 1.-.-.-). Catalysed by N-ethylmaleimide reductase: nemA.
* Trinitrotoluene <=> 2-Hydroxylamino-4,6-dinitrotoluene. Trinitrotoluene + 2 NADH + 2 H+ <=> 2-Hydroxylamino-4,6-dinitrotoluene + 2 NAD+ + H2O (R08042, EC 1.-.-.-). Catalysed by N-ethylmaleimide reductase: nemA.
* (R)-Lactate <=> Methylglyoxal. (R)-Lactate <=> Methylglyoxal + H2O (R09796, EC 4.2.1.130). Catalysed by D-lactate dehydratase / protein deglycase: hchA (JQU52_10935).
* 3,24-Dioxocholest-4-en-26-oyl-CoA <=> 3-Oxochol-4-en-24-oyl-CoA. 3,24-Dioxocholest-4-en-26-oyl-CoA + CoA <=> 3-Oxochol-4-en-24-oyl-CoA + Propanoyl-CoA (R13467, EC 2.3.1.16). Catalysed by acetyl-CoA acyltransferase: JQU52_02650.
* 3,22-Dioxochol-4-en-24-oyl-CoA <=> 3-Oxopregnene-20-carboxyl-CoA. 3,22-Dioxochol-4-en-24-oyl-CoA + CoA <=> 3-Oxopregnene-20-carboxyl-CoA + Acetyl-CoA (R13471, EC 2.3.1.16). Catalysed by acetyl-CoA acyltransferase: JQU52_02650.
* 3-[(3aS,4S,5R,7aS)-5-Hydroxy-7a-methyl-1-oxooctahydro-1H-inden-4-yl]-3-oxopropanoyl-CoA <=> (3aS,4S,5R,7aS)-5-Hydroxy-7a-methyl-1-oxooctahydro-1H-indene-4-carboxyl-CoA + Acetyl-CoA. 3-[(3aS,4S,5R,7aS)-5-Hydroxy-7a-methyl-1-oxooctahydro-1H-inden-4-yl]-3-oxopropanoyl-CoA + CoA <=> (3aS,4S,5R,7aS)-5-Hydroxy-7a-methyl-1-oxooctahydro-1H-indene-4-carboxyl-CoA + Acetyl-CoA (R13479, EC 2.3.1.16). Catalysed by acetyl-CoA acyltransferase: JQU52_02650.
* 9-Carboxy-6-methyl-3,7-dioxononanoyl-CoA <=> 7-Carboxy-4-methyl-5-oxoheptanoyl-CoA. 9-Carboxy-6-methyl-3,7-dioxononanoyl-CoA + CoA <=> 7-Carboxy-4-methyl-5-oxoheptanoyl-CoA + Acetyl-CoA (R13483, EC 2.3.1.16). Catalysed by acetyl-CoA acyltransferase: JQU52_02650.
* Guanidine <=> Carboxyguanidine. ATP + Guanidine + HCO3- <=> ADP + Orthophosphate + Carboxyguanidine (R13626, EC 6.3.4.26). Catalysed by urea/guanidine carboxylase: JQU52_01350.

Other genes on the map
* fdx (JQU52_13480): ISC system 2Fe-2S type ferredoxin [K04755]

Modules complete in this genome
* Pentose phosphate pathway (Pentose phosphate cycle) (M00004)
* Pentose phosphate pathway, oxidative phase, glucose-6P => ribulose-5P (M00006)
* Pentose phosphate pathway, non-oxidative phase, fructose-6P => ribose-5P (M00007)
* Entner-Doudoroff pathway, glucose-6P => glyceraldehyde-3P + pyruvate (M00008)
* Benzene degradation, benzene => catechol (M00548)
* Catechol meta-cleavage, catechol => acetyl-CoA / 4-methylcatechol => propanoyl-CoA (M00569)
* Phosphate acetyltransferase-acetate kinase pathway, acetyl-CoA => acetate (M00579)
* CAM (Crassulacean acid metabolism), dark (M00168)
* Methylcitrate cycle (M00982)
